Cardiolipin Biosynthesis CL(18:1(9Z)/22:5(7Z,10Z,13Z,16Z,19Z)/20:5(5Z,8Z,11Z,14Z,17Z)/20:5(5Z,8Z,11Z,14Z,17Z)) (SMP0655256)

Organism: Rattus norvegicus
Category: Metabolite Pathway / Metabolic

Summary:
Cardiolipin (CL) is an important component of the inner mitochondrial membrane where it constitutes about 20% of the total lipid composition. It is essential for the optimal function of numerous enzymes that are involved in mitochondrial energy metabolism (Wikipedia). Cardiolipin biosynthesis occurs mainly in the mitochondria, but there also exists an alternative synthesis route for CDP-diacylglycerol that takes place in the endoplasmic reticulum. This second route may supplement this pathway. All membrane-localized enzymes are coloured dark green in the image. First, dihydroxyacetone phosphate (or glycerone phosphate) from glycolysis is used by the cytosolic enzyme glycerol-3-phosphate dehydrogenase [NAD(+)] to synthesize sn-glycerol 3-phosphate. Second, the mitochondrial outer membrane enzyme glycerol-3-phosphate acyltransferase esterifies an acyl-group to the sn-1 position of sn-glycerol 3-phosphate to form 1-acyl-sn-glycerol 3-phosphate (lysophosphatidic acid or LPA). Third, the enzyme 1-acyl-sn-glycerol-3-phosphate acyltransferase converts LPA into phosphatidic acid (PA or 1,2-diacyl-sn-glycerol 3-phosphate) by esterifying an acyl-group to the sn-2 position of the glycerol backbone. PA is then transferred to the inner mitochondrial membrane to continue cardiolipin synthesis. Fourth, magnesium-dependent phosphatidate cytidylyltransferase catalyzes the conversion of PA into CDP-diacylglycerol. Fifth, CDP-diacylglycerol--glycerol-3-phosphate 3-phosphatidyltransferase synthesizes phosphatidylglycerophosphate (PGP). Sixth, phosphatidylglycerophosphatase and protein-tyrosine phosphatase dephosphorylates PGP to form phosphatidylglycerol (PG). Last, cardiolipin synthase catalyzes the synthesis of cardiolipin by transferring a phosphatidyl group from a second CDP-diacylglycerol to PG. It requires a divalent metal cation cofactor.

References:
PMID 15057822, PMID 22673903, PMID 15489334, PMID 15632090